SRR9205534.asm1 (Gibbons-Lab/2021_microbiome_course_data): genome-scale metabolic model of an organism or community that the file does not name
File SRR9205534.asm1.xml.gz in the GitHub repository Gibbons-Lab/2021_microbiome_course_data.
Description: This model was built with CarveMe version 1.5.1

The model has 2003 reactions, 1245 metabolites and 520 genes. Metabolites by compartment: cytosol 832, periplasm 215, extracellular space 198.
The model file names no subsystems; reactions are grouped by the subsystem or pathway that their identifiers have in BiGG, VMH, KEGG or MetaCyc, so a group may be only a fragment of its pathway.

Subsystems (reactions, genes):
- Exchange and demand reactions: 191, 0
- Transport, Inner Membrane: 153, 46
- Transport: 104, 55
- Nucleotide Salvage Pathway: 102, 45
- Alternate Carbon Metabolism: 94, 75
- Glycerophospholipid metabolism: 94, 12
- Cofactor and Prosthetic Group Biosynthesis: 90, 77
- PHAs Metabolism: 70, 3
- Transport, Outer Membrane Porin: 66, 2
- Inorganic Ion Transport and Metabolism: 51, 35
- Cell Envelope Biosynthesis: 46, 28
- Nucleotide Metabolism: 46, 18
- Transport, extracellular: 32, 20
- Amino Acid Metabolism: 30, 20
- Glycolysis / Gluconeogenesis: 29, 36
- Purine and Pyrimidine Biosynthesis: 28, 28
- Reactions with no subsystem: 27, 21
- Arginine and proline metabolism: 26, 21
- Murein Recycling: 23, 10
- Methionine Metabolism: 23, 12
- Oxidative Phosphorylation: 23, 26
- Transport, Outer Membrane: 22, 7
- Histidine metabolism: 21, 15
- Pyruvate metabolism: 20, 24
- Valine, leucine, and isoleucine metabolism: 20, 15
- Pyrimidine metabolism: 19, 5
- Tyrosine, Tryptophan, and Phenylalanine Metabolism: 18, 16
- Butanoate metabolism: 17, 12
- Membrane Lipid Metabolism: 16, 9
- Folate Metabolism: 16, 15
- Transport, solvent extrusion: 16, 7
- Threonine and Lysine Metabolism: 16, 21
- Fatty Acid Metabolism: 16, 6
- Cysteine Metabolism: 15, 15
- Cofactor and Prosthetic Group Metabolism: 15, 19
- Glycine and Serine Metabolism: 14, 15
- Amino acids and related molecules: 13, 12
- Citric Acid Cycle: 12, 12
- Pentose phosphate pathway: 12, 10
- Xenobiotic tolerance: 11, 3
- Nucleotides and nucleic acids: 10, 6
- ATP-driven transport: 10, 4
- Starch and sucrose metabolism: 10, 11
- Alanine and Aspartate Metabolism: 9, 10
- Central Metabolism: 8, 12
- Purine metabolism: 8, 5
- Polyprenyl Metabolism: 8, 4
- Glutamate metabolism: 8, 10
- Murein Biosynthesis: 8, 5
- Metabolite Repair: 8, 1
- Lysine biosynthesis: 7, 6
- Glycine, serine and threonine metabolism: 7, 9
- NAD Metabolism: 7, 6
- Lipid Metabolism: 7, 4
- Fructose and mannose metabolism: 6, 4
- Carbohydrates and related molecules: 6, 4
- Folate biosynthesis: 6, 3
- Valine, leucine and isoleucine degradation: 6, 3
- Iron uptake and metabolism: 6, 4
- Lipids: 5, 6
- Fatty Acid Degradation: 5, 6
- Nucleotides: 5, 2
- Transport, ABC system: 5, 5
- Nitrogen metabolism: 5, 4
- Methylglyoxal Metabolism: 5, 7
- Aromatic Compound degradation: 5, 2
- Fatty acid activation: 5, 5
- Anaplerotic Reactions: 5, 5
- Propanoate metabolism: 4, 2
- Selenoamino acid metabolism: 4, 3
- Energy Production and Conversion: 4, 3
- Alginate biosynthesis: 4, 2
- Pyrimidine catabolism: 4, 2
- Heavy Metal Tolerance: 4, 2
- Redox Metabolism: 4, 4
- Galactose metabolism: 4, 3
- Glyoxylate and dicarboxylate metabolism: 4, 4
- Fatty acid synthesis: 4, 6
- Terpenoid backbone biosynthesis: 4, 3
- Xylan Metabolism: 4, 2
- Carbohydrate Metabolism: 3, 2
- Pentose and glucuronate interconversions: 3, 2
- Amino acid metabolism: Valine, Leucine and Isoleucine biosynthesis: 3, 2
- Riboflavin metabolism: 3, 4
- Purine metabolism (De novo): 3, 4
- Sulfur metabolism: 3, 1
- Phenylalanine, tyrosine and tryptophan biosynthesis: 3, 2
- Nicotinate and nicotinamide metabolism: 3, 1
- Secondary transporters: 3, 3
- Alternate Carbon and Nitrogen source, D Amino acids Metabolism: 3, 1
- One carbon pool by folate: 3, 5
- Stickland Reaction: 3, 2
- Channel-type facilitator: 3, 6
- Cell Wall/Membrane/Envelope Metabolism: 3, 3
- TCA cycle: 3, 5
- Pantothenate and CoA biosynthesis: 2, 2
- Transport of unknown mechanism: 2, 0
- beta-Alanine metabolism: 2, 3
- ROS Detoxification: 2, 3
- Energy Metabolism: 2, 3
- Glucan Metabolism: 2, 2
- Mannan Metabolism: 2, 1
- Biomass and maintenance functions: 2, 2
- Gluconeogenesis: 2, 1
- Aminosugar metabolism: 2, 3
- Alternate Carbon: 1, 1
- Urea cycle and metabolism of amino groups: 1, 0
- PHB byosynthesis: 1, 1
- Aminosugars metabolism: 1, 0
- Alternate Carbon, Butanediol Metabolism: 1, 1
- Amino acid metabolism: Cysteine and Methionine metabolism: 1, 1
- IMP Biosynthesis: 1, 2
- Glycerolipid metabolism: 1, 3
- Ubiquinone Biosynthesis: 1, 1
- Cofactor and Prosthetic Group Biosynthesis, Pantothenate and CoA Biosynthesis: 1, 1
- Urea cycle/amino group metabolism: 1, 1
- Cell Envelope Biosynthesis, Cellulose Metabolism: 1, 1
- Other Amino Acid Metabolism: 1, 2
- Other function: 1, 1
- Membrane bioenergetics: 1, 2
- Cholesterol metabolism: 1, 3
- Alternate Carbon, Ascorbate and Aldarate Metabolism: 1, 0
- Putative Transporters: 1, 1
- Glyoxylate Metabolism: 1, 1
- Photorespiration/Glyoxylate Degredation: 1, 1
- Glutathione metabolism: 1, 2
- Teichoic acid biosynthesis: 1, 1
- Sulfite metabolism: 1, 0
- Citrate cycle (TCA cycle): 1, 1
- Fatty acid elongation: 1, 5
- Laminarine Metabolism: 1, 2
- Lysine metabolism: 1, 1
- Cofactor and Prosthetic Group Biosynthesis, Terpenoid backbone biosynthesis: 1, 1
- Inositol phosphate metabolism: 1, 0
- Cofactor biosynthesis: Folate biosynthesis: 1, 2
- Other: 1, 0
- Nitrite metabolism: 1, 1
- Ubiquinone and other terpenoid-quinone biosynthesis: 1, 0
- Vitamin B6 metabolism: 1, 0
- Aromatic Compounds Degradation, Phenylacetyl CoA Catabolom: 1, 0
- Vitamins and Cofactor Biosynthesis: 1, 1
- CoA Biosynthesis: 1, 1
- Translation: 1, 1
- PEP-dependent transporter: 1, 1
- Glycogen and sucrose metabolism: 1, 1
- Thiamine metabolism: 1, 0
- Tryptophan metabolism: 1, 2
- Peptidoglycan Metabolism: 1, 1

Biomass reaction Biomass reaction: 0.000223 10-Formyltetrahydrofolate + 0.513689 L-Alanine + 0.000223 S-Adenosyl-L-methionine + 0.295792 L-Arginine + 0.241055 L-Asparagine + 0.241055 L-Aspartate + 54.1248 ATP + 0.005205 Calcium + 0.005205 Chloride + 0.000576 Coenzyme A + 0.0001 Co2+ + 0.133508 CTP + 0.000709 Copper + 0.09158 L-Cysteine + 0.026166 DATP + 0.027017 DCTP + 0.027017 DGTP + 0.026166 DTTP + 0.000223 Flavin adenine dinucleotide oxidized + 0.006715 Fe2+ + 0.007808 Iron (Fe3+) + 0.26316 L-Glutamine + 0.26316 L-Glutamate + 0.612638 Glycine + 0.215096 GTP + 48.6015 H2O + 0.094738 L-Histidine + 0.290529 L-Isoleucine + 0.195193 Potassium + 0.450531 L-Leucine + 0.343161 L-Lysine + 0.153686 L-Methionine + 0.008675 Magnesium + 0.000223 5,10-Methylenetetrahydrofolate + 0.000691 Manganese + 0.0001 Menaquinol 8 + 0.001831 Nicotinamide adenine dinucleotide + 0.000447 Nicotinamide adenine dinucleotide phosphate + 0.185265 L-Phenylalanine + 0.221055 L-Proline + 0.000223 Pyridoxal 5'-phosphate + 0.000223 Riboflavin C17H20N4O6 + 0.215792 L-Serine + 0.004338 Sulfate + 0.000223 5,6,7,8-Tetrahydrofolate + 0.000223 Thiamine diphosphate + 0.253687 L-Threonine + 0.056843 L-Tryptophan + 0.137896 L-Tyrosine + 0.1 Undecaprenyl-diphospho-N-acetylmuramoyl-(N-acetylglucosamine)-L-ala-D-glu-meso-2,6-diaminopimeloyl-D-ala-D-ala + 0.144104 UTP + 0.423162 L-Valine + 0.000341 Zinc => 53.95 ADP + 53.95 H+ + 53.9457 Phosphate + 0.773903 Diphosphate